KBase model GCF_000214825.1: Glycolysis / Gluconeogenesis
Organism: Thiomicrospira cyclica ALM1
17 reactions and 19 genes.
The model file names no subsystems; reactions are grouped by the subsystem or pathway that their identifiers have in BiGG, VMH, KEGG or MetaCyc, so a group may be only a fragment of its pathway.

- ATP + Pyruvate <=> ADP + Phosphoenolpyruvate + H+ in the cytosol. ATP:pyruvate 2-O-phosphotransferase (EC 2.7.1.40), encoded by THICY_RS00465.
- 2-Phospho-D-glycerate <=> H2O + Phosphoenolpyruvate in the cytosol. 2-phospho-D-glycerate hydro-lyase (phosphoenolpyruvate-forming) (EC 4.2.1.11), encoded by THICY_RS03665.
- NAD + Phosphate + Glyceraldehyde3-phosphate <=> NADH + H+ + 1,3-Bisphospho-D-glycerate in the cytosol. D-Glyceraldehyde-3-phosphate:NAD+ oxidoreductase(phosphorylating) (EC 1.2.1.12, 1.2.1.59), encoded by THICY_RS00455 and THICY_RS01595.
- ATP + 3-Phosphoglycerate <=> ADP + 1,3-Bisphospho-D-glycerate in the cytosol. ATP:3-phospho-D-glycerate 1-phosphotransferase (EC 2.7.2.3), encoded by THICY_RS00460.
- Glyceraldehyde3-phosphate <=> Glycerone-phosphate in the cytosol. D-glyceraldehyde-3-phosphate aldose-ketose-isomerase (EC 5.3.1.1), encoded by THICY_RS03245.
- ADPglucose + glycogen(n-1) <=> ADP + Glycogen in the cytosol. glycogen synthase (ADPGlc) (EC 2.4.1.21), encoded by THICY_RS06660.
- 2-Phospho-D-glycerate <=> 3-Phosphoglycerate in the cytosol. 2-Phospho-D-glycerate 2,3-phosphomutase (EC 5.4.2.1, 5.4.2.11, 5.4.2.12), encoded by THICY_RS07535 or THICY_RS01300.
- NAD + Ethanol <=> NADH + H+ + Acetaldehyde in the cytosol. Ethanol:NAD+ oxidoreductase (EC 1.1.1.1, 1.1.1.71), encoded by THICY_RS07525.
- ATP + CoA + Acetate <=> PPi + AMP + Acetyl-CoA + H+ in the cytosol. Acetate:CoA ligase (AMP-forming) (EC 6.2.1.1), encoded by THICY_RS04490.
- Acetyl-CoA + Dihydrolipoamide <=> CoA + S-Acetyldihydrolipoamide in the cytosol. acetyl-CoA:enzyme N6-(dihydrolipoyl)lysine S-acetyltransferase (EC 2.3.1.12), encoded by THICY_RS03610.
- Lipoamide + 2-Hydroxyethyl-ThPP <=> TPP + S-Acetyldihydrolipoamide in the cytosol. 2-(alpha-Hydroxyethyl)thiamine diphosphate:lipoamide (EC 1.2.4.1), encoded by THICY_RS03605.
- Pyruvate + TPP + H+ => CO2 + 2-Hydroxyethyl-ThPP in the cytosol. pyruvate:thiamin diphosphate acetaldehydetransferase (decarboxylating) (EC 1.2.4.1, 2.2.1.6, 4.1.1.1), encoded by (THICY_RS01270 and THICY_RS01275) or THICY_RS03605.
- Glucose-1-phosphate <=> D-glucose-6-phosphate in the cytosol. alpha-D-Glucose 1-phosphate 1,6-phosphomutase (EC 5.4.2.2, 5.4.2.5), encoded by THICY_RS00280.
- D-glucose-6-phosphate <=> beta-D-Glucose 6-phosphate in the cytosol. alpha-D-Glucose 6-phosphate ketol-isomerase (EC 5.1.3.15, 5.3.1.9), encoded by THICY_RS01145.
- beta-D-Glucose 6-phosphate <=> D-fructose-6-phosphate in the cytosol. beta-D-Glucose 6-phosphate ketol-isomerase (EC 5.3.1.9), encoded by THICY_RS01145.
- ATP + beta-D-Glucose <=> ADP + H+ + beta-D-Glucose 6-phosphate in the cytosol. ATP:beta-D-glucose 6-phosphotransferase (EC 2.7.1.1, 2.7.1.2), encoded by THICY_RS06685.
- D-Glucose <=> beta-D-Glucose in the cytosol. D-glucose 1-epimerase (EC 5.1.3.3), encoded by THICY_RS00405.